Cardiolipin Biosynthesis CL(20:5(5Z,8Z,11Z,14Z,17Z)/16:1(9Z)/22:5(4Z,7Z,10Z,13Z,16Z)/14:0) (SMP0689496)

Organism: Rattus norvegicus
Category: Metabolite Pathway / Metabolic

Summary
Cardiolipin (CL) is an important component of the inner mitochondrial membrane where it constitutes about 20% of the total lipid composition. It is essential for the optimal function of numerous enzymes that are involved in mitochondrial energy metabolism (Wikipedia). Cardiolipin biosynthesis occurs mainly in the mitochondria, but there also exists an alternative synthesis route for CDP-diacylglycerol that takes place in the endoplasmic reticulum. This second route may supplement this pathway. All membrane-localized enzymes are coloured dark green in the image. First, dihydroxyacetone phosphate (or glycerone phosphate) from glycolysis is used by the cytosolic enzyme glycerol-3-phosphate dehydrogenase [NAD(+)] to synthesize sn-glycerol 3-phosphate. Second, the mitochondrial outer membrane enzyme glycerol-3-phosphate acyltransferase esterifies an acyl-group to the sn-1 position of sn-glycerol 3-phosphate to form 1-acyl-sn-glycerol 3-phosphate (lysophosphatidic acid or LPA). Third, the enzyme 1-acyl-sn-glycerol-3-phosphate acyltransferase converts LPA into phosphatidic acid (PA or 1,2-diacyl-sn-glycerol 3-phosphate) by esterifying an acyl-group to the sn-2 position of the glycerol backbone. PA is then transferred to the inner mitochondrial membrane to continue cardiolipin synthesis. Fourth, magnesium-dependent phosphatidate cytidylyltransferase catalyzes the conversion of PA into CDP-diacylglycerol. Fifth, CDP-diacylglycerol--glycerol-3-phosphate 3-phosphatidyltransferase synthesizes phosphatidylglycerophosphate (PGP). Sixth, phosphatidylglycerophosphatase and protein-tyrosine phosphatase dephosphorylates PGP to form phosphatidylglycerol (PG). Last, cardiolipin synthase catalyzes the synthesis of cardiolipin by transferring a phosphatidyl group from a second CDP-diacylglycerol to PG. It requires a divalent metal cation cofactor.

References
PMID 15057822, PMID 22673903, PMID 15489334, PMID 15632090